Phenylalanine, tyrosine and tryptophan biosynthesis in an organism or community that the file does not name
Subsystem of E_coli_KTE31_388739.3_gf_NN (MGXlab/DNNGIOR), a genome-scale metabolic model of an organism or community that the file does not name. It holds 16 reactions.
The model file names no subsystems; reactions are grouped by the subsystem or pathway that their identifiers have in BiGG, VMH, KEGG or MetaCyc, so a group may be only a fragment of its pathway.

- Shikimate + ATP -> 3-phosphoshikimate + ADP + H+ in the cytosol. ATP:shikimate 3-phosphotransferase (EC 2.7.1.71), no gene assigned.
- Phosphoenolpyruvate + 3-phosphoshikimate <-> Phosphate + 5-O--1-Carboxyvinyl-3-phosphoshikimate in the cytosol. Phosphoenolpyruvate:3-phosphoshikimate (EC 2.5.1.19), no gene assigned.
- 5-O--1-Carboxyvinyl-3-phosphoshikimate -> Phosphate + Chorismate in the cytosol. 5-O-(1-Carboxyvinyl)-3-phosphoshikimate phosphate-lyase (EC 4.2.3.5), no gene assigned.
- Chorismate + L-Glutamine -> Anthranilate + Pyruvate + L-Glutamate + H+ in the cytosol. Chorismate pyruvate-lyase (amino-accepting) (EC 4.1.3.27), no gene assigned.
- Anthranilate + PRPP -> PPi + H+ + N-5-phosphoribosyl-anthranilate in the cytosol. N-(5-Phospho-D-ribosyl)anthranilate:pyrophosphate (EC 2.4.2.18), no gene assigned.
- N-5-phosphoribosyl-anthranilate <-> 1-(2-carboxyphenylamino)-1-deoxyribulose 5-phosphate in the cytosol. N-(5-Phospho-beta-D-ribosyl)anthranilate ketol-isomerase (EC 5.3.1.24), no gene assigned.
- H+ + 1-(2-carboxyphenylamino)-1-deoxyribulose 5-phosphate -> H2O + CO2 + Indoleglycerol phosphate in the cytosol. 1-(2-Carboxyphenylamino)-1-deoxy-D-ribulose-5-phosphate (EC 4.1.1.48), no gene assigned.
- Indoleglycerol phosphate <-> indol + Glyceraldehyde3-phosphate in the cytosol. (1S,2R)-1-C-(indol-3-yl)glycerol 3-phosphate (EC 4.1.2.8, 4.2.1.20), no gene assigned.
- NH3 + Chorismate -> H2O + Pyruvate + H+ + Anthranilate in the cytosol. Chorismate pyruvate-lyase (amino-accepting) (EC 4.1.3.27), no gene assigned.
- Prephenate + H+ -> H2O + CO2 + Phenylpyruvate in the cytosol. Prephenate hydro-lyase (decarboxylating) (EC 4.2.1.51, 4.2.1.91), no gene assigned.
- DAHP -> 5-Dehydroquinate + Phosphate in the cytosol. 2-Dehydro-3-deoxy-D-arabino-heptonate 7-phosphate phosphate-lyase (EC 4.2.3.4), no gene assigned.
- 5-Dehydroquinate -> 3-Dehydroshikimate + H2O in the cytosol. 3-Dehydroquinate hydro-lyase (EC 4.2.1.10), no gene assigned.
- NADP + Shikimate <-> 3-Dehydroshikimate + NADPH + H+ in the cytosol. Shikimate:NADP+ 5-oxidoreductase (EC 1.1.1.25, 1.1.1.282), no gene assigned.
- NADP + Prephenate -> NADPH + CO2 + p-hydroxyphenylpyruvate in the cytosol. Prephenate:NADP+ oxidoreductase(decarboxylating) (EC 1.3.1.13), no gene assigned.
- Prephenate + NAD -> p-hydroxyphenylpyruvate + NADH + CO2 in the cytosol. Prephenate:NAD+ oxidoreductase(decarboxylating) (EC 1.3.1.12), no gene assigned.
- Pretyrosine + H+ -> H2O + CO2 + L-Phenylalanine in the cytosol. L-Arogenate hydro-lyase (decarboxylating) (EC 4.2.1.51, 4.2.1.91), no gene assigned.